Limonene and pinene degradation - Burkholderia multivorans ATCC 17616 (JGI)
KEGG pathway bmu00903
Organism: Burkholderia multivorans ATCC 17616 (JGI) (Prokaryotes > Bacteria > Betaproteobacteria > Burkholderia)
Derived from the reference map by orthology, which does not show that the pathway is active here.
Class: Metabolism > Metabolism of terpenoids and polyketides

Reactions
- (3S,6R)-6-Isopropenyl-3-methyl-2-oxo-oxepanone => (5R)-6-Hydroxy-5-isopropenyl-2-methylhexanoate. (3S,6R)-6-Isopropenyl-3-methyl-2-oxo-oxepanone + H2O <=> (5R)-6-Hydroxy-5-isopropenyl-2-methylhexanoate (R06391, EC 3.1.1.83). Catalysed by epsilon-lactone hydrolase: Bmul_0552.
- (4R,7R)-4-Isopropenyl-7-methyl-2-oxo-oxepanone => (3R)-6-Hydroxy-3-isopropenyl-heptanoate. (4R,7R)-4-Isopropenyl-7-methyl-2-oxo-oxepanone + H2O <=> (3R)-6-Hydroxy-3-isopropenyl-heptanoate (R06390, EC 3.1.1.83). Catalysed by epsilon-lactone hydrolase: Bmul_0552.
- Perillyl aldehyde => Perillic acid. Perillyl aldehyde + H2O + NAD+ <=> Perillic acid + NADH + H+ (R06366, EC 1.2.1.3). Catalysed by aldehyde dehydrogenase (NAD+): Bmul_0874, Bmul_6014, Bmul_6072, Bmul_4984, Bmul_1505.
- (3S,6S)-6-Isopropenyl-3-methyl-2-oxo-oxepanone => (5S)-6-Hydroxy-5-isopropenyl-2-methylhexanoate. (3S,6S)-6-Isopropenyl-3-methyl-2-oxo-oxepanone + H2O <=> (5S)-6-Hydroxy-5-isopropenyl-2-methylhexanoate (R06393, EC 3.1.1.83). Catalysed by epsilon-lactone hydrolase: Bmul_0552.
- (4S,7R)-4-Isopropenyl-7-methyl-2-oxo-oxepanone => (3S)-6-Hydroxy-3-isopropenyl-heptanoate. (4S,7R)-4-Isopropenyl-7-methyl-2-oxo-oxepanone + H2O <=> (3S)-6-Hydroxy-3-isopropenyl-heptanoate (R06392, EC 3.1.1.83). Catalysed by epsilon-lactone hydrolase: Bmul_0552.
